Vitamin B6 metabolism in Listeria monocytogenes
Subsystem of Listeria_monocytogenes_FSL_R2_561 (opencobra/cobratoolbox), a genome-scale metabolic model of Listeria monocytogenes. It holds 4 reactions and 5 genes.

reaction | equation | compartment | EC | gene rule | PMID
Erythrose 4-phosphate dehydrogenase | H2O + NAD+ + D-Erythrose 4-phosphate ⇌ 2 H+ + NADH + 4-Phospho-D-erythronate | cytosol | 1.2.1.72 | 393126.8.peg.2545 | -
Pyridoxine biosynthesis glutamine amidotransferase | L-glutamine + Glyceraldehyde 3-phosphate + D-ribulose 5-phosphate(2-) → 3 H2O + H+ + phosphate + L-glutamate(1-) + Pyridoxal 5'-phosphate | cytosol | - | 393126.8.peg.2189 or 393126.8.peg.2190 | -
O-Phospho-4-hydroxy-L-threonine:2-oxoglutarate aminotransferase | L-glutamate(1-) + 2-Oxo-3-hydroxy-4-phosphobutanoate ⇌ O-Phospho-4-hydroxy-L-threonine + 2-Oxoglutarate | cytosol | 2.6.1.52 | 393126.8.peg.2935 | -
4-Hydroxy-L-threonine synthase | H2O + O-Phospho-4-hydroxy-L-threonine → 4-Hydroxy-L-threonine + phosphate | cytosol | 4.2.3, 4.2.3.1 | 393126.8.peg.2638 | -